Transport, extracellular in Mus musculus (part 5 of 15)
Subsystem of Mus musculus (alejandrocs98/masters-thesis), a genome-scale metabolic model of Mus musculus. It holds 2652 reactions and 291 genes.

- L-Asparagine [cytoplasm] + L-Homoserine [extracellular] + Sodium [extracellular] -> L-Asparagine [extracellular] + L-Homoserine [cytoplasm] + Sodium [cytoplasm]. Y+LAT2 Utilized transport, encoded by Slc7a6.
- L-Asparagine [extracellular] + L-Homoserine [cytoplasm] + Sodium [extracellular] -> L-Asparagine [cytoplasm] + L-Homoserine [extracellular] + Sodium [cytoplasm]. Y+LAT2 Utilized transport, encoded by Slc7a6.
- L-Asparagine [cytoplasm] + L-Isoleucine [extracellular] + Sodium [extracellular] -> L-Asparagine [extracellular] + L-Isoleucine [cytoplasm] + Sodium [cytoplasm]. Y+LAT2 Utilized transport, encoded by Slc7a6.
- L-Asparagine [extracellular] + L-Isoleucine [cytoplasm] + Sodium [extracellular] -> L-Asparagine [cytoplasm] + L-Isoleucine [extracellular] + Sodium [cytoplasm]. Y+LAT2 Utilized transport, encoded by Slc7a6.
- L-Asparagine [cytoplasm] + L-Lysine [extracellular] -> L-Asparagine [extracellular] + L-Lysine [cytoplasm]. Amino Acid-Polyamine-Organocation (APC) TCDB:2.A.3.8.15, encoded by Slc7a9.
- L-Asparagine [extracellular] + L-Lysine [cytoplasm] + Sodium [extracellular] -> L-Asparagine [cytoplasm] + L-Lysine [extracellular] + Sodium [cytoplasm]. Y+LAT2 Utilized transport, encoded by Slc7a6.
- L-Asparagine [cytoplasm] + Ornithine [extracellular] -> L-Asparagine [extracellular] + Ornithine [cytoplasm]. Amino Acid-Polyamine-Organocation (APC) TCDB:2.A.3.8.15, encoded by Slc7a9.
- L-Asparagine [extracellular] + Sodium [extracellular] + Ornithine [cytoplasm] -> L-Asparagine [cytoplasm] + Sodium [cytoplasm] + Ornithine [extracellular]. Y+LAT2 Utilized transport, encoded by Slc7a6.
- L-Asparagine [cytoplasm] + L-Histidine [extracellular] -> L-Asparagine [extracellular] + L-Histidine [cytoplasm]. Amino Acid-Polyamine-Organocation (APC) TCDB:2.A.3.8.15, encoded by Slc7a9.
- L-Asparagine [extracellular] + L-Histidine [cytoplasm] + Sodium [extracellular] -> L-Asparagine [cytoplasm] + L-Histidine [extracellular] + Sodium [cytoplasm]. Y+LAT2 Utilized transport, encoded by Slc7a6.
- L-Asparagine [cytoplasm] + L-Citrulline [extracellular] -> L-Asparagine [extracellular] + L-Citrulline [cytoplasm]. Amino Acid-Polyamine-Organocation (APC) TCDB:2.A.3.8.15, encoded by Slc7a9.
- L-Asparagine [extracellular] + L-Citrulline [cytoplasm] + Sodium [extracellular] -> L-Asparagine [cytoplasm] + L-Citrulline [extracellular] + Sodium [cytoplasm]. Y+LAT2 Utilized transport, encoded by Slc7a6.
- L-Asparagine [extracellular] <-> L-Asparagine [cytoplasm]. Major Facilitator(MFS) TCDB:2.A.1.44.1, encoded by Slc43a1.
- L-Citrulline [cytoplasm] + L-Histidine [extracellular] <-> L-Citrulline [extracellular] + L-Histidine [cytoplasm]. Y+LAT2 Utilized transport, encoded by Slc7a6.
- L-Citrulline [extracellular] + Glycine [cytoplasm] -> L-Citrulline [cytoplasm] + Glycine [extracellular]. Amino Acid-Polyamine-Organocation (APC) TCDB:2.A.3.8.15, encoded by Slc7a9.
- L-Citrulline [cytoplasm] + Glycine [extracellular] + Sodium [extracellular] -> L-Citrulline [extracellular] + Glycine [cytoplasm] + Sodium [cytoplasm]. Y+LAT2 Utilized transport, encoded by Slc7a6.
- L-Citrulline [extracellular] + L-Glutamine [cytoplasm] -> L-Citrulline [cytoplasm] + L-Glutamine [extracellular]. Amino Acid-Polyamine-Organocation (APC) TCDB:2.A.3.8.15, encoded by Slc7a9.
- L-Citrulline [cytoplasm] + L-Glutamine [extracellular] + Sodium [extracellular] -> L-Citrulline [extracellular] + L-Glutamine [cytoplasm] + Sodium [cytoplasm]. Y+LAT2 Utilized transport, encoded by Slc7a6.
- L-Citrulline [extracellular] + L-Serine [cytoplasm] -> L-Citrulline [cytoplasm] + L-Serine [extracellular]. Amino Acid-Polyamine-Organocation (APC) TCDB:2.A.3.8.15, encoded by Slc7a9.
- L-Citrulline [cytoplasm] + Sodium [extracellular] + L-Serine [extracellular] -> L-Citrulline [extracellular] + Sodium [cytoplasm] + L-Serine [cytoplasm]. Y+LAT2 Utilized transport, encoded by Slc7a6.
- L-Citrulline [extracellular] + L-Methionine [cytoplasm] -> L-Citrulline [cytoplasm] + L-Methionine [extracellular]. Amino Acid-Polyamine-Organocation (APC) TCDB:2.A.3.8.15, encoded by Slc7a9.
- L-Citrulline [cytoplasm] + L-Methionine [extracellular] + Sodium [extracellular] -> L-Citrulline [extracellular] + L-Methionine [cytoplasm] + Sodium [cytoplasm]. Y+LAT2 Utilized transport, encoded by Slc7a6.
- L-Citrulline [extracellular] + L-Tryptophan [cytoplasm] -> L-Citrulline [cytoplasm] + L-Tryptophan [extracellular]. Amino Acid-Polyamine-Organocation (APC) TCDB:2.A.3.8.15, encoded by Slc7a9.
- L-Citrulline [cytoplasm] + Sodium [extracellular] + L-Tryptophan [extracellular] -> L-Citrulline [extracellular] + Sodium [cytoplasm] + L-Tryptophan [cytoplasm]. Y+LAT2 Utilized transport, encoded by Slc7a6.
- L-Citrulline [extracellular] + L-Phenylalanine [cytoplasm] -> L-Citrulline [cytoplasm] + L-Phenylalanine [extracellular]. Amino Acid-Polyamine-Organocation (APC) TCDB:2.A.3.8.15, encoded by Slc7a9.
- L-Citrulline [cytoplasm] + Sodium [extracellular] + L-Phenylalanine [extracellular] -> L-Citrulline [extracellular] + Sodium [cytoplasm] + L-Phenylalanine [cytoplasm]. Y+LAT2 Utilized transport, encoded by Slc7a6.
- L-Citrulline [extracellular] + L-Tyrosine [cytoplasm] -> L-Citrulline [cytoplasm] + L-Tyrosine [extracellular]. Amino Acid-Polyamine-Organocation (APC) TCDB:2.A.3.8.15, encoded by Slc7a9.
- L-Citrulline [cytoplasm] + Sodium [extracellular] + L-Tyrosine [extracellular] -> L-Citrulline [extracellular] + Sodium [cytoplasm] + L-Tyrosine [cytoplasm]. Y+LAT2 Utilized transport, encoded by Slc7a6.
- L-Citrulline [extracellular] + L-Cysteine [cytoplasm] -> L-Citrulline [cytoplasm] + L-Cysteine [extracellular]. Amino Acid-Polyamine-Organocation (APC) TCDB:2.A.3.8.15, encoded by Slc7a9.
- L-Citrulline [cytoplasm] + L-Cysteine [extracellular] + Sodium [extracellular] -> L-Citrulline [extracellular] + L-Cysteine [cytoplasm] + Sodium [cytoplasm]. Y+LAT2 Utilized transport, encoded by Slc7a6.
- L-Citrulline [extracellular] + L-Leucine [cytoplasm] -> L-Citrulline [cytoplasm] + L-Leucine [extracellular]. Amino Acid-Polyamine-Organocation (APC) TCDB:2.A.3.8.15, encoded by Slc7a9.
- L-Citrulline [cytoplasm] + L-Leucine [extracellular] + Sodium [extracellular] -> L-Citrulline [extracellular] + L-Leucine [cytoplasm] + Sodium [cytoplasm]. Y+LAT2 Utilized transport, encoded by Slc7a6.
- L-Citrulline [extracellular] + L-Proline [cytoplasm] -> L-Citrulline [cytoplasm] + L-Proline [extracellular]. Amino Acid-Polyamine-Organocation (APC) TCDB:2.A.3.8.15, encoded by Slc7a9.
- L-Citrulline [cytoplasm] + Sodium [extracellular] + L-Proline [extracellular] -> L-Citrulline [extracellular] + Sodium [cytoplasm] + L-Proline [cytoplasm]. Y+LAT2 Utilized transport, encoded by Slc7a6.
- L-Citrulline [extracellular] + L-Valine [cytoplasm] -> L-Citrulline [cytoplasm] + L-Valine [extracellular]. Amino Acid-Polyamine-Organocation (APC) TCDB:2.A.3.8.15, encoded by Slc7a9.
- L-Citrulline [cytoplasm] + Sodium [extracellular] + L-Valine [extracellular] -> L-Citrulline [extracellular] + Sodium [cytoplasm] + L-Valine [cytoplasm]. Y+LAT2 Utilized transport, encoded by Slc7a6.
- L-Citrulline [extracellular] + L-Threonine [cytoplasm] -> L-Citrulline [cytoplasm] + L-Threonine [extracellular]. Amino Acid-Polyamine-Organocation (APC) TCDB:2.A.3.8.15, encoded by Slc7a9.
- L-Citrulline [cytoplasm] + Sodium [extracellular] + L-Threonine [extracellular] -> L-Citrulline [extracellular] + Sodium [cytoplasm] + L-Threonine [cytoplasm]. Y+LAT2 Utilized transport, encoded by Slc7a6.
- L-Citrulline [extracellular] + L-Homoserine [cytoplasm] -> L-Citrulline [cytoplasm] + L-Homoserine [extracellular]. Amino Acid-Polyamine-Organocation (APC) TCDB:2.A.3.8.15, encoded by Slc7a9.
- L-Citrulline [cytoplasm] + L-Homoserine [extracellular] + Sodium [extracellular] -> L-Citrulline [extracellular] + L-Homoserine [cytoplasm] + Sodium [cytoplasm]. Y+LAT2 Utilized transport, encoded by Slc7a6.
- L-Citrulline [extracellular] + L-Isoleucine [cytoplasm] -> L-Citrulline [cytoplasm] + L-Isoleucine [extracellular]. Amino Acid-Polyamine-Organocation (APC) TCDB:2.A.3.8.15, encoded by Slc7a9.
- L-Citrulline [cytoplasm] + L-Isoleucine [extracellular] + Sodium [extracellular] -> L-Citrulline [extracellular] + L-Isoleucine [cytoplasm] + Sodium [cytoplasm]. Y+LAT2 Utilized transport, encoded by Slc7a6.
- L-Isoleucine [extracellular] <-> L-Isoleucine [cytoplasm]. L-isoleucine transport via diffusion (extracellular to cytosol), encoded by Slc43a1 or Slc43a2.
- Glycine [extracellular] + L-Isoleucine [cytoplasm] <-> Glycine [cytoplasm] + L-Isoleucine [extracellular]. Amino Acid-Polyamine-Organocation (APC) TCDB:2.A.3.8.1, encoded by Slc7a5.
- L-Cysteine [cytoplasm] + Glycine [extracellular] <-> L-Cysteine [extracellular] + Glycine [cytoplasm]. L-cysteine/glycine exchanger, encoded by (Slc3a2 and Slc7a8) or (Slc7a10 and Slc3a2).
- L-Cysteine [extracellular] + L-Glutamine [cytoplasm] + Sodium [extracellular] -> L-Cysteine [cytoplasm] + L-Glutamine [extracellular] + Sodium [cytoplasm]. L-cysteine/L-glutamine Na-dependent exchange (Cys-L in), encoded by Slc1a5.
- L-Cysteine [extracellular] <-> L-Cysteine [cytoplasm]. L-cysteine transport via diffusion (extracellular to cytosol), encoded by Slc43a2.
- L-Cysteine [cytoplasm] + L-Glutamine [extracellular] + Sodium [extracellular] -> L-Cysteine [extracellular] + L-Glutamine [cytoplasm] + Sodium [cytoplasm]. L-cysteine/L-glutamine Na-dependent exchange (Gln-L in), encoded by Slc1a5.
- L-Cysteine [extracellular] + Sodium [extracellular] + L-Serine [cytoplasm] -> L-Cysteine [cytoplasm] + Sodium [cytoplasm] + L-Serine [extracellular]. L-serine/L-cysteine Na-dependent exchange (Cys-L in), encoded by Slc1a4 or Slc1a5.
- L-Cysteine [cytoplasm] + Sodium [extracellular] + L-Serine [extracellular] -> L-Cysteine [extracellular] + Sodium [cytoplasm] + L-Serine [cytoplasm]. L-serine/L-cysteine Na-dependent exchange (Ser-L in), encoded by Slc1a4 or Slc1a5.
- L-Cysteine [extracellular] + Sodium [extracellular] -> L-Cysteine [cytoplasm] + Sodium [cytoplasm]. L-cysteine reversible transport via sodium symport, encoded by Slc6a14 or Slc38a2 or (Slc6a19 and Cltrn) or (Slc6a19 and Ace2).
- L-Cysteine [cytoplasm] + Sodium [extracellular] + L-Threonine [extracellular] -> L-Cysteine [extracellular] + Sodium [cytoplasm] + L-Threonine [cytoplasm]. L-cysteine/L-threonine Na-dependent exchange (Thr-L in), encoded by Slc1a4 or Slc1a5.
- L-Cysteine [extracellular] + Sodium [extracellular] + L-Threonine [cytoplasm] -> L-Cysteine [cytoplasm] + Sodium [cytoplasm] + L-Threonine [extracellular]. L-cysteine/L-threonine Na-dependent exchange (Cys-L in), encoded by Slc1a4 or Slc1a5.
- L-Cysteine [cytoplasm] + L-Serine [extracellular] <-> L-Cysteine [extracellular] + L-Serine [cytoplasm]. Amino Acid-Polyamine-Organocation (APC) TCDB:2.A.3.8.1, encoded by Slc7a5.
- L-Cysteine [cytoplasm] + L-Methionine [extracellular] <-> L-Cysteine [extracellular] + L-Methionine [cytoplasm]. Amino Acid-Polyamine-Organocation (APC) TCDB:2.A.3.8.1, encoded by Slc7a5.
- L-Cysteine [cytoplasm] + L-Tryptophan [extracellular] <-> L-Cysteine [extracellular] + L-Tryptophan [cytoplasm]. Amino Acid-Polyamine-Organocation (APC) TCDB:2.A.3.8.1, encoded by Slc7a5.
- L-Cysteine [extracellular] + L-Phenylalanine [cytoplasm] <-> L-Cysteine [cytoplasm] + L-Phenylalanine [extracellular]. Transport of L-Cysteine into the cell and efflux of L-Phenylalanine out of the cell by LAT2 on the basolateral surfaces of kidney and intestine and Amino Acid-Polyamine-Organocation (APC) TCDB:2.A.3.8.1, encoded by Slc7a8.
- L-Cysteine [cytoplasm] + L-Tyrosine [extracellular] <-> L-Cysteine [extracellular] + L-Tyrosine [cytoplasm]. Amino Acid-Polyamine-Organocation (APC) TCDB:2.A.3.8.1, encoded by Slc7a5.
- L-Cysteine [extracellular] + L-Leucine [cytoplasm] <-> L-Cysteine [cytoplasm] + L-Leucine [extracellular]. Amino Acid-Polyamine-Organocation (APC) TCDB:2.A.3.8.1, encoded by Slc7a5.
- L-Cysteine [extracellular] + L-Proline [cytoplasm] <-> L-Cysteine [cytoplasm] + L-Proline [extracellular]. Amino Acid-Polyamine-Organocation (APC) TCDB:2.A.3.8.1, encoded by Slc7a5.
- L-Cysteine [extracellular] + L-Valine [cytoplasm] <-> L-Cysteine [cytoplasm] + L-Valine [extracellular]. Amino Acid-Polyamine-Organocation (APC) TCDB:2.A.3.8.1, encoded by Slc7a5.
- L-Cysteine [extracellular] + L-Threonine [cytoplasm] <-> L-Cysteine [cytoplasm] + L-Threonine [extracellular]. Amino Acid-Polyamine-Organocation (APC) TCDB:2.A.3.8.1, encoded by Slc7a5.
- L-Cysteine [extracellular] + L-Homoserine [cytoplasm] <-> L-Cysteine [cytoplasm] + L-Homoserine [extracellular]. Amino Acid-Polyamine-Organocation (APC) TCDB:2.A.3.8.1, encoded by Slc7a5.
- L-Cysteine [extracellular] + L-Isoleucine [cytoplasm] <-> L-Cysteine [cytoplasm] + L-Isoleucine [extracellular]. Amino Acid-Polyamine-Organocation (APC) TCDB:2.A.3.8.1, encoded by Slc7a5.
- L-Cysteine [cytoplasm] + Glycine [extracellular] + Sodium [extracellular] -> L-Cysteine [extracellular] + Glycine [cytoplasm] + Sodium [cytoplasm]. Y+LAT2 Utilized transport, encoded by Slc7a6.
- L-Cysteine [extracellular] + Glycine [cytoplasm] + Sodium [extracellular] -> L-Cysteine [cytoplasm] + Glycine [extracellular] + Sodium [cytoplasm]. Y+LAT2 Utilized transport, encoded by Slc7a6.
- L-Cysteine [cytoplasm] + L-Methionine [extracellular] + Sodium [extracellular] -> L-Cysteine [extracellular] + L-Methionine [cytoplasm] + Sodium [cytoplasm]. Y+LAT2 Utilized transport, encoded by Slc7a6.
- L-Cysteine [extracellular] + L-Methionine [cytoplasm] + Sodium [extracellular] -> L-Cysteine [cytoplasm] + L-Methionine [extracellular] + Sodium [cytoplasm]. Y+LAT2 Utilized transport, encoded by Slc7a6.
- L-Cysteine [cytoplasm] + Sodium [extracellular] + L-Tryptophan [extracellular] -> L-Cysteine [extracellular] + Sodium [cytoplasm] + L-Tryptophan [cytoplasm]. Y+LAT2 Utilized transport, encoded by Slc7a6.
- L-Cysteine [extracellular] + Sodium [extracellular] + L-Tryptophan [cytoplasm] -> L-Cysteine [cytoplasm] + Sodium [cytoplasm] + L-Tryptophan [extracellular]. Y+LAT2 Utilized transport, encoded by Slc7a6.
- L-Cysteine [cytoplasm] + Sodium [extracellular] + L-Phenylalanine [extracellular] -> L-Cysteine [extracellular] + Sodium [cytoplasm] + L-Phenylalanine [cytoplasm]. Y+LAT2 Utilized transport, encoded by Slc7a6.
- L-Cysteine [extracellular] + Sodium [extracellular] + L-Phenylalanine [cytoplasm] -> L-Cysteine [cytoplasm] + Sodium [cytoplasm] + L-Phenylalanine [extracellular]. Y+LAT2 Utilized transport, encoded by Slc7a6.
- L-Cysteine [cytoplasm] + Sodium [extracellular] + L-Tyrosine [extracellular] -> L-Cysteine [extracellular] + Sodium [cytoplasm] + L-Tyrosine [cytoplasm]. Y+LAT2 Utilized transport, encoded by Slc7a6.
- L-Cysteine [extracellular] + Sodium [extracellular] + L-Tyrosine [cytoplasm] -> L-Cysteine [cytoplasm] + Sodium [cytoplasm] + L-Tyrosine [extracellular]. Y+LAT2 Utilized transport, encoded by Slc7a6.
- L-Cysteine [cytoplasm] + L-Leucine [extracellular] + Sodium [extracellular] -> L-Cysteine [extracellular] + L-Leucine [cytoplasm] + Sodium [cytoplasm]. Y+LAT2 Utilized transport, encoded by Slc7a6.
- L-Cysteine [extracellular] + L-Leucine [cytoplasm] + Sodium [extracellular] -> L-Cysteine [cytoplasm] + L-Leucine [extracellular] + Sodium [cytoplasm]. Y+LAT2 Utilized transport, encoded by Slc7a6.
- L-Cysteine [cytoplasm] + Sodium [extracellular] + L-Proline [extracellular] -> L-Cysteine [extracellular] + Sodium [cytoplasm] + L-Proline [cytoplasm]. Y+LAT2 Utilized transport, encoded by Slc7a6.
- L-Cysteine [extracellular] + Sodium [extracellular] + L-Proline [cytoplasm] -> L-Cysteine [cytoplasm] + Sodium [cytoplasm] + L-Proline [extracellular]. Y+LAT2 Utilized transport, encoded by Slc7a6.
- L-Cysteine [cytoplasm] + Sodium [extracellular] + L-Valine [extracellular] -> L-Cysteine [extracellular] + Sodium [cytoplasm] + L-Valine [cytoplasm]. Y+LAT2 Utilized transport, encoded by Slc7a6.
- L-Cysteine [extracellular] + Sodium [extracellular] + L-Valine [cytoplasm] -> L-Cysteine [cytoplasm] + Sodium [cytoplasm] + L-Valine [extracellular]. Y+LAT2 Utilized transport, encoded by Slc7a6.
- L-Cysteine [cytoplasm] + L-Homoserine [extracellular] + Sodium [extracellular] -> L-Cysteine [extracellular] + L-Homoserine [cytoplasm] + Sodium [cytoplasm]. Y+LAT2 Utilized transport, encoded by Slc7a6.
- L-Cysteine [extracellular] + L-Homoserine [cytoplasm] + Sodium [extracellular] -> L-Cysteine [cytoplasm] + L-Homoserine [extracellular] + Sodium [cytoplasm]. Y+LAT2 Utilized transport, encoded by Slc7a6.
- L-Cysteine [cytoplasm] + L-Isoleucine [extracellular] + Sodium [extracellular] -> L-Cysteine [extracellular] + L-Isoleucine [cytoplasm] + Sodium [cytoplasm]. Y+LAT2 Utilized transport, encoded by Slc7a6.
- L-Cysteine [extracellular] + L-Isoleucine [cytoplasm] + Sodium [extracellular] -> L-Cysteine [cytoplasm] + L-Isoleucine [extracellular] + Sodium [cytoplasm]. Y+LAT2 Utilized transport, encoded by Slc7a6.
- L-Cysteine [cytoplasm] + L-Lysine [extracellular] -> L-Cysteine [extracellular] + L-Lysine [cytoplasm]. Amino Acid-Polyamine-Organocation (APC) TCDB:2.A.3.8.15, encoded by Slc7a9.
- L-Cysteine [extracellular] + L-Lysine [cytoplasm] + Sodium [extracellular] -> L-Cysteine [cytoplasm] + L-Lysine [extracellular] + Sodium [cytoplasm]. Y+LAT2 Utilized transport, encoded by Slc7a6.
- L-Cysteine [cytoplasm] + Ornithine [extracellular] -> L-Cysteine [extracellular] + Ornithine [cytoplasm]. Amino Acid-Polyamine-Organocation (APC) TCDB:2.A.3.8.15, encoded by Slc7a9.
- L-Cysteine [extracellular] + Sodium [extracellular] + Ornithine [cytoplasm] -> L-Cysteine [cytoplasm] + Sodium [cytoplasm] + Ornithine [extracellular]. Y+LAT2 Utilized transport, encoded by Slc7a6.
- L-Cysteine [cytoplasm] + L-Histidine [extracellular] -> L-Cysteine [extracellular] + L-Histidine [cytoplasm]. Amino Acid-Polyamine-Organocation (APC) TCDB:2.A.3.8.15, encoded by Slc7a9.
- L-Cysteine [extracellular] + L-Histidine [cytoplasm] + Sodium [extracellular] -> L-Cysteine [cytoplasm] + L-Histidine [extracellular] + Sodium [cytoplasm]. Y+LAT2 Utilized transport, encoded by Slc7a6.
- L-Cysteine [extracellular] + H+ [cytoplasm] + Sodium [extracellular] <-> L-Cysteine [cytoplasm] + H+ [extracellular] + Sodium [cytoplasm]. Transport of L-Cysteine into the cell coupled with co-transport with Sodium and counter transport with proton by SNAT5 transporter., encoded by Slc38a5.
- L-Histidine [extracellular] + Sodium [extracellular] -> L-Histidine [cytoplasm] + Sodium [cytoplasm]. L-histidine transport in via sodium symport, encoded by Slc6a14 or Slc38a2.
- H+ [cytoplasm] + L-Histidine [extracellular] + 2 Sodium [extracellular] <-> H+ [extracellular] + L-Histidine [cytoplasm] + 2 Sodium [cytoplasm]. Histidine transport (Na, H coupled), encoded by Slc38a3.
- L-Histidine [cytoplasm] + L-Lysine [extracellular] <-> L-Histidine [extracellular] + L-Lysine [cytoplasm]. Y+LAT2 Utilized transport, encoded by Slc7a6.
- L-Histidine [extracellular] -> L-Histidine [cytoplasm]. L-histidine transport via diffusion (extracellular to cytosol), encoded by Slc38a4.
- L-Histidine [cytoplasm] + Ornithine [extracellular] <-> L-Histidine [extracellular] + Ornithine [cytoplasm]. Y+LAT2 Utilized transport, encoded by Slc7a6.
- Glycine [cytoplasm] + L-Histidine [extracellular] -> Glycine [extracellular] + L-Histidine [cytoplasm]. Amino Acid-Polyamine-Organocation (APC) TCDB:2.A.3.8.15, encoded by Slc7a9.
- Glycine [extracellular] + Sodium [extracellular] -> Glycine [cytoplasm] + Sodium [cytoplasm]. Glycine transport via sodium symport, encoded by Slc38a1 or Slc6a14 or Slc38a2 or Slc38a4 or (Slc6a19 and Cltrn) or (Slc6a19 and Ace2).
- ATP [cytoplasm] + Glycine [cytoplasm] + H2O [cytoplasm] -> ADP [cytoplasm] + Glycine [extracellular] + H+ [cytoplasm] + Orthophosphate [cytoplasm]. Secretion of Glycine  via Secretory Vesicle (ATP Driven), encoded by Slc32a1.
- Glycine [cytoplasm] + D-Serine [extracellular] <-> Glycine [extracellular] + D-Serine [cytoplasm]. D-Serine/Glycine reversible exchange, encoded by Slc7a10 and Slc3a2.
- Glycine [cytoplasm] + L-Serine [extracellular] <-> Glycine [extracellular] + L-Serine [cytoplasm]. L-Serine/Glycine reversible exchange, encoded by Slc7a10 and Slc3a2.
- Glycine [cytoplasm] + L-Threonine [extracellular] <-> Glycine [extracellular] + L-Threonine [cytoplasm]. L-threonine/glycine reversible exchange, encoded by Slc7a10 and Slc3a2.
- L-Glutamine [cytoplasm] + Glycine [extracellular] <-> L-Glutamine [extracellular] + Glycine [cytoplasm]. Amino Acid-Polyamine-Organocation (APC) TCDB:2.A.3.8.1, encoded by Slc7a5.
- L-Glutamine [extracellular] + Sodium [extracellular] + L-Serine [cytoplasm] -> L-Glutamine [cytoplasm] + Sodium [cytoplasm] + L-Serine [extracellular]. L-serine/L-glutamine Na-dependent exchange (Gln-L in), encoded by Slc1a5.
- L-Glutamine [extracellular] + H+ [cytoplasm] + 2 Sodium [extracellular] <-> L-Glutamine [cytoplasm] + H+ [extracellular] + 2 Sodium [cytoplasm]. Glutamine transport (Na, H coupled), encoded by Slc38a5 or Slc38a3.
- L-Glutamine [cytoplasm] + D-Serine [extracellular] <-> L-Glutamine [extracellular] + D-Serine [cytoplasm]. D-Serine/Glutamine reversible exchange, encoded by Slc7a10 and Slc3a2.
- L-Glutamine [extracellular] + Sodium [extracellular] + L-Threonine [cytoplasm] -> L-Glutamine [cytoplasm] + Sodium [cytoplasm] + L-Threonine [extracellular]. L-threonine/L-glutamine Na-dependent exchange (Gln-L in), encoded by Slc1a5.
- L-Glutamine [cytoplasm] + L-Serine [extracellular] <-> L-Glutamine [extracellular] + L-Serine [cytoplasm]. L-Serine/Glutamine reversible exchange, encoded by Slc7a10 and Slc3a2.
- L-Glutamine [cytoplasm] + L-Threonine [extracellular] <-> L-Glutamine [extracellular] + L-Threonine [cytoplasm]. L-threonine/glycine reversible exchange, encoded by Slc7a10 and Slc3a2.
- L-Glutamine [extracellular] + L-Methionine [cytoplasm] <-> L-Glutamine [cytoplasm] + L-Methionine [extracellular]. Amino Acid-Polyamine-Organocation (APC) TCDB:2.A.3.8.1, encoded by Slc7a5.
- L-Glutamine [cytoplasm] + Sodium [extracellular] + L-Serine [extracellular] -> L-Glutamine [extracellular] + Sodium [cytoplasm] + L-Serine [cytoplasm]. L-serine/L-glutamine Na-dependent exchange (Ser-L in), encoded by Slc1a5.
- L-Glutamine [extracellular] + L-Tryptophan [cytoplasm] <-> L-Glutamine [cytoplasm] + L-Tryptophan [extracellular]. Amino Acid-Polyamine-Organocation (APC) TCDB:2.A.3.8.1, encoded by Slc7a5.
- L-Glutamine [cytoplasm] + Sodium [extracellular] + L-Threonine [extracellular] -> L-Glutamine [extracellular] + Sodium [cytoplasm] + L-Threonine [cytoplasm]. L-threonine/L-glutamine Na-dependent exchange (Thr-L in), encoded by Slc1a5.
- L-Glutamine [extracellular] + L-Phenylalanine [cytoplasm] <-> L-Glutamine [cytoplasm] + L-Phenylalanine [extracellular]. Amino Acid-Polyamine-Organocation (APC) TCDB:2.A.3.8.1, encoded by Slc7a5.
- L-Glutamine [extracellular] + L-Tyrosine [cytoplasm] <-> L-Glutamine [cytoplasm] + L-Tyrosine [extracellular]. Amino Acid-Polyamine-Organocation (APC) TCDB:2.A.3.8.1, encoded by Slc7a5.
- L-Glutamine [extracellular] + L-Leucine [cytoplasm] <-> L-Glutamine [cytoplasm] + L-Leucine [extracellular]. Amino Acid-Polyamine-Organocation (APC) TCDB:2.A.3.8.1, encoded by Slc7a5.
- L-Glutamine [extracellular] + L-Proline [cytoplasm] <-> L-Glutamine [cytoplasm] + L-Proline [extracellular]. Amino Acid-Polyamine-Organocation (APC) TCDB:2.A.3.8.1, encoded by Slc7a5.
- L-Glutamine [extracellular] + L-Valine [cytoplasm] <-> L-Glutamine [cytoplasm] + L-Valine [extracellular]. Amino Acid-Polyamine-Organocation (APC) TCDB:2.A.3.8.1, encoded by Slc7a5.
- L-Glutamine [extracellular] + L-Homoserine [cytoplasm] <-> L-Glutamine [cytoplasm] + L-Homoserine [extracellular]. Amino Acid-Polyamine-Organocation (APC) TCDB:2.A.3.8.1, encoded by Slc7a5.
- L-Glutamine [extracellular] + L-Isoleucine [cytoplasm] <-> L-Glutamine [cytoplasm] + L-Isoleucine [extracellular]. Amino Acid-Polyamine-Organocation (APC) TCDB:2.A.3.8.1, encoded by Slc7a5.
- L-Glutamine [cytoplasm] + Glycine [extracellular] + Sodium [extracellular] -> L-Glutamine [extracellular] + Glycine [cytoplasm] + Sodium [cytoplasm]. Y+LAT2 Utilized transport, encoded by Slc7a6.
- L-Glutamine [extracellular] + Glycine [cytoplasm] + Sodium [extracellular] -> L-Glutamine [cytoplasm] + Glycine [extracellular] + Sodium [cytoplasm]. Y+LAT2 Utilized transport, encoded by Slc7a6.
- L-Glutamine [cytoplasm] + L-Methionine [extracellular] + Sodium [extracellular] -> L-Glutamine [extracellular] + L-Methionine [cytoplasm] + Sodium [cytoplasm]. Y+LAT2 Utilized transport, encoded by Slc7a6.
- L-Glutamine [extracellular] + L-Methionine [cytoplasm] + Sodium [extracellular] -> L-Glutamine [cytoplasm] + L-Methionine [extracellular] + Sodium [cytoplasm]. Y+LAT2 Utilized transport, encoded by Slc7a6.
- L-Glutamine [cytoplasm] + Sodium [extracellular] + L-Tryptophan [extracellular] -> L-Glutamine [extracellular] + Sodium [cytoplasm] + L-Tryptophan [cytoplasm]. Y+LAT2 Utilized transport, encoded by Slc7a6.
- L-Glutamine [extracellular] + Sodium [extracellular] + L-Tryptophan [cytoplasm] -> L-Glutamine [cytoplasm] + Sodium [cytoplasm] + L-Tryptophan [extracellular]. Y+LAT2 Utilized transport, encoded by Slc7a6.
- L-Glutamine [cytoplasm] + Sodium [extracellular] + L-Phenylalanine [extracellular] -> L-Glutamine [extracellular] + Sodium [cytoplasm] + L-Phenylalanine [cytoplasm]. Y+LAT2 Utilized transport, encoded by Slc7a6.
- L-Glutamine [extracellular] + Sodium [extracellular] + L-Phenylalanine [cytoplasm] -> L-Glutamine [cytoplasm] + Sodium [cytoplasm] + L-Phenylalanine [extracellular]. Y+LAT2 Utilized transport, encoded by Slc7a6.
- L-Glutamine [cytoplasm] + Sodium [extracellular] + L-Tyrosine [extracellular] -> L-Glutamine [extracellular] + Sodium [cytoplasm] + L-Tyrosine [cytoplasm]. Y+LAT2 Utilized transport, encoded by Slc7a6.
- L-Glutamine [extracellular] + Sodium [extracellular] + L-Tyrosine [cytoplasm] -> L-Glutamine [cytoplasm] + Sodium [cytoplasm] + L-Tyrosine [extracellular]. Y+LAT2 Utilized transport, encoded by Slc7a6.
- L-Glutamine [cytoplasm] + L-Leucine [extracellular] + Sodium [extracellular] -> L-Glutamine [extracellular] + L-Leucine [cytoplasm] + Sodium [cytoplasm]. Y+LAT2 Utilized transport, encoded by Slc7a6.
- L-Glutamine [extracellular] + L-Leucine [cytoplasm] + Sodium [extracellular] -> L-Glutamine [cytoplasm] + L-Leucine [extracellular] + Sodium [cytoplasm]. Y+LAT2 Utilized transport, encoded by Slc7a6.
- L-Glutamine [cytoplasm] + Sodium [extracellular] + L-Proline [extracellular] -> L-Glutamine [extracellular] + Sodium [cytoplasm] + L-Proline [cytoplasm]. Y+LAT2 Utilized transport, encoded by Slc7a6.
- L-Glutamine [extracellular] + Sodium [extracellular] + L-Proline [cytoplasm] -> L-Glutamine [cytoplasm] + Sodium [cytoplasm] + L-Proline [extracellular]. Y+LAT2 Utilized transport, encoded by Slc7a6.
- L-Glutamine [cytoplasm] + Sodium [extracellular] + L-Valine [extracellular] -> L-Glutamine [extracellular] + Sodium [cytoplasm] + L-Valine [cytoplasm]. Y+LAT2 Utilized transport, encoded by Slc7a6.
- L-Glutamine [extracellular] + Sodium [extracellular] + L-Valine [cytoplasm] -> L-Glutamine [cytoplasm] + Sodium [cytoplasm] + L-Valine [extracellular]. Y+LAT2 Utilized transport, encoded by Slc7a6.
- L-Glutamine [cytoplasm] + L-Homoserine [extracellular] + Sodium [extracellular] -> L-Glutamine [extracellular] + L-Homoserine [cytoplasm] + Sodium [cytoplasm]. Y+LAT2 Utilized transport, encoded by Slc7a6.
- L-Glutamine [extracellular] + L-Homoserine [cytoplasm] + Sodium [extracellular] -> L-Glutamine [cytoplasm] + L-Homoserine [extracellular] + Sodium [cytoplasm]. Y+LAT2 Utilized transport, encoded by Slc7a6.
- L-Glutamine [cytoplasm] + L-Isoleucine [extracellular] + Sodium [extracellular] -> L-Glutamine [extracellular] + L-Isoleucine [cytoplasm] + Sodium [cytoplasm]. Y+LAT2 Utilized transport, encoded by Slc7a6.
- L-Glutamine [extracellular] + L-Isoleucine [cytoplasm] + Sodium [extracellular] -> L-Glutamine [cytoplasm] + L-Isoleucine [extracellular] + Sodium [cytoplasm]. Y+LAT2 Utilized transport, encoded by Slc7a6.
- L-Glutamine [cytoplasm] + L-Lysine [extracellular] -> L-Glutamine [extracellular] + L-Lysine [cytoplasm]. Amino Acid-Polyamine-Organocation (APC) TCDB:2.A.3.8.15, encoded by Slc7a9.
- L-Glutamine [extracellular] + L-Lysine [cytoplasm] + Sodium [extracellular] -> L-Glutamine [cytoplasm] + L-Lysine [extracellular] + Sodium [cytoplasm]. Y+LAT2 Utilized transport, encoded by Slc7a6.
- L-Glutamine [cytoplasm] + Ornithine [extracellular] -> L-Glutamine [extracellular] + Ornithine [cytoplasm]. Amino Acid-Polyamine-Organocation (APC) TCDB:2.A.3.8.15, encoded by Slc7a9.
- L-Glutamine [extracellular] + Sodium [extracellular] + Ornithine [cytoplasm] -> L-Glutamine [cytoplasm] + Sodium [cytoplasm] + Ornithine [extracellular]. Y+LAT2 Utilized transport, encoded by Slc7a6.
- L-Glutamine [cytoplasm] + L-Histidine [extracellular] -> L-Glutamine [extracellular] + L-Histidine [cytoplasm]. Amino Acid-Polyamine-Organocation (APC) TCDB:2.A.3.8.15, encoded by Slc7a9.
- L-Glutamine [extracellular] + L-Histidine [cytoplasm] + Sodium [extracellular] -> L-Glutamine [cytoplasm] + L-Histidine [extracellular] + Sodium [cytoplasm]. Y+LAT2 Utilized transport, encoded by Slc7a6.
- L-Glutamine [extracellular] <-> L-Glutamine [cytoplasm]. L-glutamine transport via diffusion, encoded by Slc43a1.
- L-Histidine [extracellular] + L-Serine [cytoplasm] -> L-Histidine [cytoplasm] + L-Serine [extracellular]. Amino Acid-Polyamine-Organocation (APC) TCDB:2.A.3.8.15, encoded by Slc7a9.
- Glycine [extracellular] + L-Histidine [cytoplasm] + Sodium [extracellular] -> Glycine [cytoplasm] + L-Histidine [extracellular] + Sodium [cytoplasm]. Y+LAT2 Utilized transport, encoded by Slc7a6.
- Glycine [extracellular] + L-Methionine [cytoplasm] <-> Glycine [cytoplasm] + L-Methionine [extracellular]. Amino Acid-Polyamine-Organocation (APC) TCDB:2.A.3.8.1, encoded by Slc7a5.
- Glycine [extracellular] + L-Tryptophan [cytoplasm] <-> Glycine [cytoplasm] + L-Tryptophan [extracellular]. Amino Acid-Polyamine-Organocation (APC) TCDB:2.A.3.8.1, encoded by Slc7a5.
- Glycine [extracellular] + L-Tyrosine [cytoplasm] <-> Glycine [cytoplasm] + L-Tyrosine [extracellular]. Amino Acid-Polyamine-Organocation (APC) TCDB:2.A.3.8.1, encoded by Slc7a5.
- Glycine [extracellular] + L-Leucine [cytoplasm] <-> Glycine [cytoplasm] + L-Leucine [extracellular]. Amino Acid-Polyamine-Organocation (APC) TCDB:2.A.3.8.1, encoded by Slc7a5.
- Glycine [extracellular] + L-Proline [cytoplasm] <-> Glycine [cytoplasm] + L-Proline [extracellular]. Amino Acid-Polyamine-Organocation (APC) TCDB:2.A.3.8.1, encoded by Slc7a5.
- Glycine [extracellular] + L-Valine [cytoplasm] <-> Glycine [cytoplasm] + L-Valine [extracellular]. Amino Acid-Polyamine-Organocation (APC) TCDB:2.A.3.8.1, encoded by Slc7a5.
- Glycine [extracellular] + L-Homoserine [cytoplasm] <-> Glycine [cytoplasm] + L-Homoserine [extracellular]. Amino Acid-Polyamine-Organocation (APC) TCDB:2.A.3.8.1, encoded by Slc7a5.
- Glycine [cytoplasm] + Sodium [extracellular] + L-Serine [extracellular] -> Glycine [extracellular] + Sodium [cytoplasm] + L-Serine [cytoplasm]. Y+LAT2 Utilized transport, encoded by Slc7a6.
- Glycine [extracellular] + Sodium [extracellular] + L-Serine [cytoplasm] -> Glycine [cytoplasm] + Sodium [cytoplasm] + L-Serine [extracellular]. Y+LAT2 Utilized transport, encoded by Slc7a6.
- Glycine [cytoplasm] + L-Methionine [extracellular] + Sodium [extracellular] -> Glycine [extracellular] + L-Methionine [cytoplasm] + Sodium [cytoplasm]. Y+LAT2 Utilized transport, encoded by Slc7a6.
- Glycine [extracellular] + L-Methionine [cytoplasm] + Sodium [extracellular] -> Glycine [cytoplasm] + L-Methionine [extracellular] + Sodium [cytoplasm]. Y+LAT2 Utilized transport, encoded by Slc7a6.
- Glycine [cytoplasm] + Sodium [extracellular] + L-Tryptophan [extracellular] -> Glycine [extracellular] + Sodium [cytoplasm] + L-Tryptophan [cytoplasm]. Y+LAT2 Utilized transport, encoded by Slc7a6.
- Glycine [extracellular] + Sodium [extracellular] + L-Tryptophan [cytoplasm] -> Glycine [cytoplasm] + Sodium [cytoplasm] + L-Tryptophan [extracellular]. Y+LAT2 Utilized transport, encoded by Slc7a6.
- Glycine [cytoplasm] + Sodium [extracellular] + L-Phenylalanine [extracellular] -> Glycine [extracellular] + Sodium [cytoplasm] + L-Phenylalanine [cytoplasm]. Y+LAT2 Utilized transport, encoded by Slc7a6.
- Glycine [extracellular] + Sodium [extracellular] + L-Phenylalanine [cytoplasm] -> Glycine [cytoplasm] + Sodium [cytoplasm] + L-Phenylalanine [extracellular]. Y+LAT2 Utilized transport, encoded by Slc7a6.
- Glycine [cytoplasm] + Sodium [extracellular] + L-Tyrosine [extracellular] -> Glycine [extracellular] + Sodium [cytoplasm] + L-Tyrosine [cytoplasm]. Y+LAT2 Utilized transport, encoded by Slc7a6.
- Glycine [extracellular] + Sodium [extracellular] + L-Tyrosine [cytoplasm] -> Glycine [cytoplasm] + Sodium [cytoplasm] + L-Tyrosine [extracellular]. Y+LAT2 Utilized transport, encoded by Slc7a6.
- Glycine [cytoplasm] + L-Leucine [extracellular] + Sodium [extracellular] -> Glycine [extracellular] + L-Leucine [cytoplasm] + Sodium [cytoplasm]. Y+LAT2 Utilized transport, encoded by Slc7a6.
- Glycine [extracellular] + L-Leucine [cytoplasm] + Sodium [extracellular] -> Glycine [cytoplasm] + L-Leucine [extracellular] + Sodium [cytoplasm]. Y+LAT2 Utilized transport, encoded by Slc7a6.
- Glycine [cytoplasm] + Sodium [extracellular] + L-Proline [extracellular] -> Glycine [extracellular] + Sodium [cytoplasm] + L-Proline [cytoplasm]. Y+LAT2 Utilized transport, encoded by Slc7a6.
- Glycine [extracellular] + Sodium [extracellular] + L-Proline [cytoplasm] -> Glycine [cytoplasm] + Sodium [cytoplasm] + L-Proline [extracellular]. Y+LAT2 Utilized transport, encoded by Slc7a6.
- Glycine [cytoplasm] + Sodium [extracellular] + L-Valine [extracellular] -> Glycine [extracellular] + Sodium [cytoplasm] + L-Valine [cytoplasm]. Y+LAT2 Utilized transport, encoded by Slc7a6.
- Glycine [extracellular] + Sodium [extracellular] + L-Valine [cytoplasm] -> Glycine [cytoplasm] + Sodium [cytoplasm] + L-Valine [extracellular]. Y+LAT2 Utilized transport, encoded by Slc7a6.
- Glycine [cytoplasm] + Sodium [extracellular] + L-Threonine [extracellular] -> Glycine [extracellular] + Sodium [cytoplasm] + L-Threonine [cytoplasm]. Y+LAT2 Utilized transport, encoded by Slc7a6.
- Glycine [extracellular] + Sodium [extracellular] + L-Threonine [cytoplasm] -> Glycine [cytoplasm] + Sodium [cytoplasm] + L-Threonine [extracellular]. Y+LAT2 Utilized transport, encoded by Slc7a6.
- Glycine [cytoplasm] + L-Homoserine [extracellular] + Sodium [extracellular] -> Glycine [extracellular] + L-Homoserine [cytoplasm] + Sodium [cytoplasm]. Y+LAT2 Utilized transport, encoded by Slc7a6.
- Glycine [extracellular] + L-Homoserine [cytoplasm] + Sodium [extracellular] -> Glycine [cytoplasm] + L-Homoserine [extracellular] + Sodium [cytoplasm]. Y+LAT2 Utilized transport, encoded by Slc7a6.
- Glycine [cytoplasm] + L-Isoleucine [extracellular] + Sodium [extracellular] -> Glycine [extracellular] + L-Isoleucine [cytoplasm] + Sodium [cytoplasm]. Y+LAT2 Utilized transport, encoded by Slc7a6.
- Glycine [extracellular] + L-Isoleucine [cytoplasm] + Sodium [extracellular] -> Glycine [cytoplasm] + L-Isoleucine [extracellular] + Sodium [cytoplasm]. Y+LAT2 Utilized transport, encoded by Slc7a6.
- Glycine [cytoplasm] + L-Lysine [extracellular] -> Glycine [extracellular] + L-Lysine [cytoplasm]. Amino Acid-Polyamine-Organocation (APC) TCDB:2.A.3.8.15, encoded by Slc7a9.
- Glycine [extracellular] + L-Lysine [cytoplasm] + Sodium [extracellular] -> Glycine [cytoplasm] + L-Lysine [extracellular] + Sodium [cytoplasm]. Y+LAT2 Utilized transport, encoded by Slc7a6.
- Glycine [cytoplasm] + Ornithine [extracellular] -> Glycine [extracellular] + Ornithine [cytoplasm]. Amino Acid-Polyamine-Organocation (APC) TCDB:2.A.3.8.15, encoded by Slc7a9.
- Glycine [extracellular] + Sodium [extracellular] + Ornithine [cytoplasm] -> Glycine [cytoplasm] + Sodium [cytoplasm] + Ornithine [extracellular]. Y+LAT2 Utilized transport, encoded by Slc7a6.